ARGSYN-SUCC-PWY in an organism or community that the file does not name
Subsystem of filtered-Reactions.tbl (DriesClose/Validation-PaRMMoSaHN), a genome-scale metabolic model of an organism or community that the file does not name. It holds 5 reactions and 6 genes.

reaction | equation | compartment | EC | gene rule | PMID
rxn00414_c0: hydrogen-carbonate:L-glutamine amido-ligase (ADP-forming, carbamate-phosphorylating) | H2O + 2 ATP + L-Glutamine + H2CO3 -> Phosphate + 2 H+ + 2 ADP + L-Glutamate + Carbamoylphosphate | cytosol | 6.3.5.5, 2.7.2.9 | HFBJIN_00190 and HFBJIN_00195 | -
rxn02944_c0: N2-succinyl-L-ornithine:2-oxoglutarate 5-aminotransferase | 2-Oxoglutarate + N2-Succinyl-L-ornithine <-> L-Glutamate + N-Succinyl-L-glutamate 5-semialdehyde | cytosol | 2.6.1.81 | HFBJIN_22345 or HFBJIN_22985 | -
rxn01434_c0: L-Citrulline:L-aspartate ligase (AMP-forming) | ATP + L-Aspartate + Citrulline -> PPi + 2 H+ + AMP + L-Argininosuccinate | cytosol | 6.3.4.5 | HFBJIN_22960 | -
rxn00802_c0: 2-(Nomega-L-arginino)succinate arginine-lyase (fumarate-forming) | L-Argininosuccinate <-> Fumarate + L-Arginine | cytosol | 4.3.2.1 | HFBJIN_22965 | -
rxn07456_c0: rxn07456 | NH3 + 2 ATP + H2CO3 -> Phosphate + 2 H+ + 2 ADP + Carbamoylphosphate | cytosol | 6.3.5.5, 2.7.2.9 | HFBJIN_00190 and HFBJIN_00195 | -